A KEGG organism pathway
Organism: Legionella clemsonensis (Prokaryotes > Bacteria > other Gammaproteobacteria > Legionella)
Genes are placed on KEGG's reference pathway by orthology. The organism may not use every step.

Reaction sequence 1:
(1) L-Glutamate => L-Glutamyl-tRNA(Glu). tRNA(Glu) + L-Glutamate + ATP <=> L-Glutamyl-tRNA(Glu) + Diphosphate + AMP (R05578, EC 6.1.1.17). Catalysed by glutamyl-tRNA synthetase: gltX (clem_10350).
(2) L-Glutamyl-tRNA(Glu) => (S)-4-Amino-5-oxopentanoate. L-Glutamyl-tRNA(Glu) + NADPH + H+ <=> (S)-4-Amino-5-oxopentanoate + tRNA(Glu) + NADP+ (R04109, EC 1.2.1.70). Catalysed by glutamyl-tRNA reductase: hemA (clem_10790).
(3) (S)-4-Amino-5-oxopentanoate => 5-Aminolevulinate. 5-Aminolevulinate <=> (S)-4-Amino-5-oxopentanoate (R02272, EC 5.4.3.8). Catalysed by glutamate-1-semialdehyde 2,1-aminomutase: hemL (clem_06495).
(4) 5-Aminolevulinate => Porphobilinogen. 2 5-Aminolevulinate <=> Porphobilinogen + 2 H2O (R00036, EC 4.2.1.24). Catalysed by porphobilinogen synthase: hemB (clem_03945).
(5) Porphobilinogen => Hydroxymethylbilane. 4 Porphobilinogen + H2O <=> Hydroxymethylbilane + 4 Ammonia (R00084, EC 2.5.1.61). Catalysed by hydroxymethylbilane synthase: hemC (clem_02445).
(6) Hydroxymethylbilane => Uroporphyrinogen III. Hydroxymethylbilane <=> Uroporphyrinogen III + H2O (R03165, EC 4.2.1.75). Catalysed by uroporphyrinogen-III synthase: hemD (clem_02440).
(7) Uroporphyrinogen III => Coproporphyrinogen III. Uroporphyrinogen III <=> Coproporphyrinogen III + 4 CO2 (R03197, EC 4.1.1.37). Catalysed by uroporphyrinogen decarboxylase: hemE (clem_11690).
(8) Coproporphyrinogen III => Protoporphyrinogen IX. Coproporphyrinogen III + Oxygen <=> Protoporphyrinogen IX + 2 CO2 + 2 H2O (R03220, EC 1.3.3.3). Catalysed by coproporphyrinogen III oxidase: hemF (clem_05100).
(9) Protoporphyrinogen IX => Protoporphyrin. Protoporphyrinogen IX + 3 Acceptor <=> Protoporphyrin + 3 Reduced acceptor (R12605, EC 1.3.99.-). Catalysed by protoporphyrinogen IX oxidase: clem_03095, clem_06485.
(10) Protoporphyrin => Heme. Protoporphyrin + Fe2+ <=> Heme + 2 H+ (R00310, EC 4.98.1.1). Catalysed by protoporphyrin/coproporphyrin ferrochelatase: hemH (clem_03395).

Reaction sequence 2:
(1) Malonyl-[acyl-carrier protein] => Malonyl-[acp] methyl ester. S-Adenosyl-L-methionine + Malonyl-[acyl-carrier protein] <=> S-Adenosyl-L-homocysteine + Malonyl-[acp] methyl ester (R09543, EC 2.1.1.197). Catalysed by malonyl-CoA O-methyltransferase: bioC (clem_10760).
(2) Malonyl-[acp] methyl ester => 3-Ketoglutaryl-[acp] methyl ester. Malonyl-[acp] methyl ester + Malonyl-[acyl-carrier protein] <=> 3-Ketoglutaryl-[acp] methyl ester + CO2 + Acyl-carrier protein (R10115, EC 2.3.1.179, 2.3.1.41). Catalysed by 3-oxoacyl-[acyl-carrier-protein] synthase I: fabF_2 (clem_13275); 3-oxoacyl-[acyl-carrier-protein] synthase II: fabF_1 (clem_06325), fabF_3 (clem_13280), fabF_4 (clem_14115).
(3) 3-Ketoglutaryl-[acp] methyl ester => 3-Hydroxyglutaryl-[acp] methyl ester. 3-Ketoglutaryl-[acp] methyl ester + NADPH + H+ <=> 3-Hydroxyglutaryl-[acp] methyl ester + NADP+ (R10116, EC 1.1.1.100). Catalysed by 3-oxoacyl-[acyl-carrier protein] reductase: fabG_2 (clem_06315).
(4) 3-Hydroxyglutaryl-[acp] methyl ester => Enoylglutaryl-[acp] methyl ester. 3-Hydroxyglutaryl-[acp] methyl ester <=> Enoylglutaryl-[acp] methyl ester + H2O (R10117, EC 4.2.1.59). Catalysed by 3-hydroxyacyl-[acyl-carrier-protein] dehydratase: fabZ_1 (clem_11940).
(5) Enoylglutaryl-[acp] methyl ester => Glutaryl-[acp] methyl ester. Enoylglutaryl-[acp] methyl ester + NADPH + H+ <=> Glutaryl-[acp] methyl ester + NADP+ (R10118, EC 1.3.1.10). Catalysed by enoyl-[acyl-carrier protein] reductase I: fabI (clem_11320).
(6) Glutaryl-[acp] methyl ester => 3-Ketopimeloyl-[acp] methyl ester. Glutaryl-[acp] methyl ester + Malonyl-[acyl-carrier protein] <=> 3-Ketopimeloyl-[acp] methyl ester + CO2 + Acyl-carrier protein (R10119, EC 2.3.1.179, 2.3.1.41). Catalysed by 3-oxoacyl-[acyl-carrier-protein] synthase I: fabF_2; 3-oxoacyl-[acyl-carrier-protein] synthase II: fabF_1, fabF_3, fabF_4.
(7) 3-Ketopimeloyl-[acp] methyl ester => 3-Hydroxypimeloyl-[acp] methyl ester. 3-Ketopimeloyl-[acp] methyl ester + NADPH + H+ <=> 3-Hydroxypimeloyl-[acp] methyl ester + NADP+ (R10120, EC 1.1.1.100). Catalysed by 3-oxoacyl-[acyl-carrier protein] reductase: fabG_2.
(8) 3-Hydroxypimeloyl-[acp] methyl ester => Enoylpimeloyl-[acp] methyl ester. 3-Hydroxypimeloyl-[acp] methyl ester <=> Enoylpimeloyl-[acp] methyl ester + H2O (R10121, EC 4.2.1.59). Catalysed by 3-hydroxyacyl-[acyl-carrier-protein] dehydratase: fabZ_1.
(9) Enoylpimeloyl-[acp] methyl ester => Pimeloyl-[acyl-carrier protein] methyl ester. Enoylpimeloyl-[acp] methyl ester + NADPH + H+ <=> Pimeloyl-[acyl-carrier protein] methyl ester + NADP+ (R10122, EC 1.3.1.10). Catalysed by enoyl-[acyl-carrier protein] reductase I: fabI.
(10) Pimeloyl-[acyl-carrier protein] methyl ester => Pimeloyl-[acyl-carrier protein]. Pimeloyl-[acyl-carrier protein] methyl ester + H2O <=> Pimeloyl-[acyl-carrier protein] + Methanol (R09725, EC 3.1.1.85). Catalysed by pimeloyl-[acyl-carrier protein] methyl ester esterase: bioH (clem_06805).

Reaction sequence 3:
(1) Chorismate <=> 4-Hydroxybenzoate. 4-Hydroxybenzoate + Pyruvate <=> Chorismate (R01302, EC 4.1.3.40). Catalysed by chorismate lyase: clem_05825.
(2) 4-Hydroxybenzoate + all-trans-Polyprenyl diphosphate => 4-Hydroxy-3-polyprenylbenzoate. all-trans-Polyprenyl diphosphate + 4-Hydroxybenzoate <=> 4-Hydroxy-3-polyprenylbenzoate + Diphosphate (R05000, EC 2.5.1.39). Catalysed by 4-hydroxybenzoate polyprenyltransferase: ubiA (clem_05830).
(3) 4-Hydroxy-3-polyprenylbenzoate => 2-Polyprenylphenol. 2-Polyprenylphenol + CO2 <=> 4-Hydroxy-3-polyprenylbenzoate (R04985, EC 4.1.1.98). Catalysed by 4-hydroxy-3-polyprenylbenzoate decarboxylase: ubiD_1 (clem_00360); flavin prenyltransferase: ubiX_1 (clem_03000), ubiX_2 (clem_04700).
(4) 2-Polyprenylphenol => 2-Polyprenyl-6-hydroxyphenol. 2-Polyprenylphenol + NADPH + H+ + Oxygen <=> 2-Polyprenyl-6-hydroxyphenol + NADP+ + H2O (R08768, EC 1.14.13.240). Catalysed by 2-polyprenylphenol 6-hydroxylase: ubiI (clem_14565).
(5) 2-Polyprenyl-6-hydroxyphenol => 2-Polyprenyl-6-methoxyphenol. 2-Polyprenyl-6-hydroxyphenol + S-Adenosyl-L-methionine <=> 2-Polyprenyl-6-methoxyphenol + S-Adenosyl-L-homocysteine (R08769, EC 2.1.1.222). Catalysed by 2-polyprenyl-6-hydroxyphenyl methylase / 3-demethylubiquinone-9 3-methyltransferase: ubiG (clem_07615).
(6) 2-Polyprenyl-6-methoxyphenol => 2-Methoxy-6-all-trans-polyprenyl-1,4-benzoquinol. 2-Polyprenyl-6-methoxyphenol + Oxygen <=> 2-Methoxy-6-all-trans-polyprenyl-1,4-benzoquinol + H2O (R12658, EC 1.14.13.-). Catalysed by 2-octaprenyl-6-methoxyphenol hydroxylase: ubiH (clem_14570).
(7) 2-Methoxy-6-all-trans-polyprenyl-1,4-benzoquinol => 5-Methoxy-2-methyl-3-(all-trans-polyprenyl)benzene-1,4-diol. S-Adenosyl-L-methionine + 2-Methoxy-6-all-trans-polyprenyl-1,4-benzoquinol <=> S-Adenosyl-L-homocysteine + 5-Methoxy-2-methyl-3-(all-trans-polyprenyl)benzene-1,4-diol (R09737, EC 2.1.1.201). Catalysed by demethylmenaquinone methyltransferase / 2-methoxy-6-polyprenyl-1,4-benzoquinol methylase: ubiE (clem_14415).
(8) 5-Methoxy-2-methyl-3-(all-trans-polyprenyl)benzene-1,4-diol => 3-Demethylubiquinol. 5-Methoxy-2-methyl-3-(all-trans-polyprenyl)benzene-1,4-diol + Reduced acceptor + Oxygen <=> 3-Demethylubiquinol + Acceptor + H2O (R12067, EC 1.14.99.60). Catalysed by 3-demethoxyubiquinol 3-hydroxylase: coq7 (clem_14715).
(9) 3-Demethylubiquinol => Ubiquinol. S-Adenosyl-L-methionine + 3-Demethylubiquinol <=> S-Adenosyl-L-homocysteine + Ubiquinol (R12657, EC 2.1.1.64). Catalysed by 2-polyprenyl-6-hydroxyphenyl methylase / 3-demethylubiquinone-9 3-methyltransferase: ubiG.

Reaction sequence 4:
(1) UMP <=> UDP. ATP + UMP <=> ADP + UDP (R00158, EC 2.7.4.22). Catalysed by uridylate kinase: pyrH (clem_07660).
(2) UDP <=> UTP. ATP + UDP <=> ADP + UTP (R00156, EC 2.7.4.6). Catalysed by nucleoside-diphosphate kinase: ndk (clem_06985).
(3) UTP => CTP. ATP + UTP + Ammonia <=> ADP + Orthophosphate + CTP (R00571, EC 6.3.4.2). Catalysed by CTP synthase: pyrG (clem_07950). Alternatively: ATP + UTP + L-Glutamine + H2O <=> ADP + Orthophosphate + CTP + L-Glutamate (R00573, EC 6.3.4.2). Catalysed by CTP synthase: pyrG.
(4) CTP <=> CDP. ATP + CDP <=> ADP + CTP (R00570, EC 2.7.4.6). Catalysed by nucleoside-diphosphate kinase: ndk.

Reaction sequence 5:
(1) L-Aspartate => Iminoaspartate. L-Aspartate + Oxygen <=> Iminoaspartate + Hydrogen peroxide (R00481, EC 1.4.3.16). Catalysed by L-aspartate oxidase: nadB (clem_09165).
(2) Iminoaspartate => Quinolinate. Quinolinate + 2 H2O + Orthophosphate <=> Iminoaspartate + Glycerone phosphate (R04292, EC 2.5.1.72). Catalysed by quinolinate synthase: nadA (clem_09170).
(3) Quinolinate => Nicotinate D-ribonucleotide. Nicotinate D-ribonucleotide + Diphosphate + CO2 <=> Quinolinate + 5-Phospho-alpha-D-ribose 1-diphosphate (R03348, EC 2.4.2.19). Catalysed by nicotinate-nucleotide pyrophosphorylase (carboxylating): nadC (clem_09140).
(4) Nicotinate D-ribonucleotide => Deamino-NAD+. ATP + Nicotinate D-ribonucleotide <=> Diphosphate + Deamino-NAD+ (R03005, EC 2.7.7.18). Catalysed by nicotinate-nucleotide adenylyltransferase: nadD (clem_06050).
(5) Deamino-NAD+ => NAD+. ATP + Deamino-NAD+ + L-Glutamine + H2O <=> AMP + Diphosphate + NAD+ + L-Glutamate (R00257, EC 6.3.5.1). Catalysed by NAD+ synthase (glutamine-hydrolysing): nadE (clem_09625).

Reaction sequence 6:
(1) Pantothenate => D-4'-Phosphopantothenate. ATP + Pantothenate <=> ADP + D-4'-Phosphopantothenate (R03018, EC 2.7.1.33). Catalysed by type III pantothenate kinase: coaX (clem_04375).
(2) D-4'-Phosphopantothenate => (R)-4'-Phosphopantothenoyl-L-cysteine. CTP + D-4'-Phosphopantothenate + L-Cysteine <=> CMP + Diphosphate + (R)-4'-Phosphopantothenoyl-L-cysteine (R04231, EC 6.3.2.5). Catalysed by phosphopantothenoylcysteine decarboxylase / phosphopantothenate---cysteine ligase: coaBC (clem_12830).
(3) (R)-4'-Phosphopantothenoyl-L-cysteine => Pantetheine 4'-phosphate. (R)-4'-Phosphopantothenoyl-L-cysteine <=> Pantetheine 4'-phosphate + CO2 (R03269, EC 4.1.1.36). Catalysed by phosphopantothenoylcysteine decarboxylase / phosphopantothenate---cysteine ligase: coaBC.
(4) Pantetheine 4'-phosphate => Dephospho-CoA. ATP + Pantetheine 4'-phosphate <=> Diphosphate + Dephospho-CoA (R03035, EC 2.7.7.3). Catalysed by pantetheine-phosphate adenylyltransferase: coaD (clem_01780).
(5) Dephospho-CoA => CoA. ATP + Dephospho-CoA <=> ADP + CoA (R00130, EC 2.7.1.24). Catalysed by dephospho-CoA kinase: coaE (clem_06775).

Reaction sequence 7:
(1) Pimeloyl-[acyl-carrier protein] => 8-Amino-7-oxononanoate. Pimeloyl-[acyl-carrier protein] + L-Alanine <=> 8-Amino-7-oxononanoate + Acyl-carrier protein + CO2 (R10124, EC 2.3.1.47). Catalysed by 8-amino-7-oxononanoate synthase: bioF (clem_06800).
(2) New starting compound: Pimeloyl-CoA => 8-Amino-7-oxononanoate. Pimeloyl-CoA + L-Alanine <=> 8-Amino-7-oxononanoate + CoA + CO2 (R03210, EC 2.3.1.47). Catalysed by 8-amino-7-oxononanoate synthase: bioF.
(3) 8-Amino-7-oxononanoate => 7,8-Diaminononanoate. S-Adenosyl-L-methionine + 8-Amino-7-oxononanoate <=> S-Adenosyl-4-methylthio-2-oxobutanoate + 7,8-Diaminononanoate (R03231, EC 2.6.1.62). Catalysed by adenosylmethionine---8-amino-7-oxononanoate aminotransferase: bioA (clem_06790).
(4) 7,8-Diaminononanoate => Dethiobiotin. ATP + 7,8-Diaminononanoate + CO2 <=> ADP + Orthophosphate + Dethiobiotin (R03182, EC 6.3.3.3). Catalysed by dethiobiotin synthetase: bioD (clem_06810).
(5) Dethiobiotin => Biotin. Dethiobiotin + Sulfur donor + 2 S-Adenosyl-L-methionine + 2 e- + 2 H+ <=> Biotin + 2 L-Methionine + 2 5'-Deoxyadenosine (R01078, EC 2.8.1.6). Catalysed by biotin synthase: bioB (clem_06795).

Reaction sequence 8:
(1) IMP => N6-(1,2-Dicarboxyethyl)-AMP. GTP + IMP + L-Aspartate <=> GDP + Orthophosphate + N6-(1,2-Dicarboxyethyl)-AMP (R01135, EC 6.3.4.4). Catalysed by adenylosuccinate synthase: purA (clem_12010).
(2) N6-(1,2-Dicarboxyethyl)-AMP => AMP. N6-(1,2-Dicarboxyethyl)-AMP <=> Fumarate + AMP (R01083, EC 4.3.2.2). Catalysed by adenylosuccinate lyase: purB (clem_09160).
(3) AMP => ADP. ATP + AMP <=> 2 ADP (R00127, EC 2.7.4.3). Catalysed by adenylate kinase: adk (clem_05725).
(4) ADP => ATP. ATP + NDP <=> ADP + Nucleoside triphosphate (R00331, EC 2.7.4.6). Catalysed by nucleoside-diphosphate kinase: ndk.

Reaction sequence 9:
(1) Octanoyl-[acp] => [Lipoyl-carrier protein E2]-N6-octanoyl-L-lysine. Octanoyl-[acp] + Lipoyl-carrier protein E2 <=> [Lipoyl-carrier protein E2]-N6-octanoyl-L-lysine + Acyl-carrier protein (R12427, EC 2.3.1.181). Catalysed by lipoyl(octanoyl) transferase: lipB (clem_06640).
(2) [Lipoyl-carrier protein E2]-N6-octanoyl-L-lysine => Enzyme N6-(dihydrolipoyl)lysine. [Lipoyl-carrier protein E2]-N6-octanoyl-L-lysine + [Fe-S] cluster scaffold protein carrying a [4Fe-4S]2+ cluster + 2 S-Adenosyl-L-methionine + 2 Reduced [2Fe-2S] ferredoxin + 8 H+ <=> Enzyme N6-(dihydrolipoyl)lysine + [Fe-S] cluster scaffold protein + 2 Hydrogen sulfide + 4 Fe2+ + 2 L-Methionine + 2 5'-Deoxyadenosine + 2 Oxidized [2Fe-2S] ferredoxin (R12423, EC 2.8.1.8). Catalysed by lipoyl synthase: lipA (clem_09545).
(3) From the substrate of step 1: Octanoyl-[acp] => [Glycine cleavage system H]-N6-octanoyl-L-lysine. Octanoyl-[acp] + Glycine cleavage system H <=> [Glycine cleavage system H]-N6-octanoyl-L-lysine + Acyl-carrier protein (R12428, EC 2.3.1.181). Catalysed by lipoyl(octanoyl) transferase: lipB.
(4) [Glycine cleavage system H]-N6-octanoyl-L-lysine => Dihydrolipoylprotein. [Glycine cleavage system H]-N6-octanoyl-L-lysine + [Fe-S] cluster scaffold protein carrying a [4Fe-4S]2+ cluster + 2 S-Adenosyl-L-methionine + 2 Reduced [2Fe-2S] ferredoxin + 8 H+ <=> Dihydrolipoylprotein + [Fe-S] cluster scaffold protein + 2 Hydrogen sulfide + 4 Fe2+ + 2 L-Methionine + 2 5'-Deoxyadenosine + 2 Oxidized [2Fe-2S] ferredoxin (R12424, EC 2.8.1.8). Catalysed by lipoyl synthase: lipA.

Reaction sequence 10:
(1) L-Glutamate => gamma-L-Glutamyl-L-cysteine. ATP + L-Glutamate + L-Cysteine <=> ADP + Orthophosphate + gamma-L-Glutamyl-L-cysteine (R00894, EC 6.3.2.2). Catalysed by glutamate---cysteine ligase: clem_11150.
(2) gamma-L-Glutamyl-L-cysteine => Glutathione. ATP + gamma-L-Glutamyl-L-cysteine + Glycine <=> ADP + Orthophosphate + Glutathione (R00497, EC 6.3.2.3). Catalysed by glutathione synthase: gshB (clem_11145).

Reaction sequence 11 (genes listed for only part of it):
(1) GTP => 2,5-Diamino-6-(5-phospho-D-ribosylamino)pyrimidin-4(3H)-one. GTP + 4 H2O <=> Formate + 2,5-Diamino-6-(5-phospho-D-ribosylamino)pyrimidin-4(3H)-one + 2 Orthophosphate (R00425, EC 3.5.4.25). Catalysed by 3,4-dihydroxy 2-butanone 4-phosphate synthase / GTP cyclohydrolase II: ribBA (clem_07960).
(2) 2,5-Diamino-6-(5-phospho-D-ribosylamino)pyrimidin-4(3H)-one => 5-Amino-6-(5'-phosphoribosylamino)uracil. 2,5-Diamino-6-(5-phospho-D-ribosylamino)pyrimidin-4(3H)-one + H2O <=> 5-Amino-6-(5'-phosphoribosylamino)uracil + Ammonia (R03459, EC 3.5.4.26). Catalysed by diaminohydroxyphosphoribosylaminopyrimidine deaminase / 5-amino-6-(5-phosphoribosylamino)uracil reductase: ribD (clem_07970).
(3) 5-Amino-6-(5'-phosphoribosylamino)uracil => 5-Amino-6-(5'-phospho-D-ribitylamino)uracil. 5-Amino-6-(5'-phospho-D-ribitylamino)uracil + NADP+ <=> 5-Amino-6-(5'-phosphoribosylamino)uracil + NADPH + H+ (R03458, EC 1.1.1.193). Catalysed by diaminohydroxyphosphoribosylaminopyrimidine deaminase / 5-amino-6-(5-phosphoribosylamino)uracil reductase: ribD.
(4) 5-Amino-6-(5'-phospho-D-ribitylamino)uracil => 5-Amino-6-(1-D-ribitylamino)uracil. Reaction R07280. No gene is listed for this step.
(5) New starting compound: D-Ribulose 5-phosphate => L-3,4-Dihydroxybutan-2-one 4-phosphate. D-Ribulose 5-phosphate <=> L-3,4-Dihydroxybutan-2-one 4-phosphate + Formate (R07281, EC 4.1.99.12). Catalysed by 3,4-dihydroxy 2-butanone 4-phosphate synthase / GTP cyclohydrolase II: ribBA.
(6) 5-Amino-6-(1-D-ribitylamino)uracil + L-3,4-Dihydroxybutan-2-one 4-phosphate => 6,7-Dimethyl-8-(D-ribityl)lumazine. 5-Amino-6-(1-D-ribitylamino)uracil + L-3,4-Dihydroxybutan-2-one 4-phosphate <=> 6,7-Dimethyl-8-(D-ribityl)lumazine + 2 H2O + Orthophosphate (R04457, EC 2.5.1.78). Catalysed by 6,7-dimethyl-8-ribityllumazine synthase: ribH (clem_07955).
(7) 6,7-Dimethyl-8-(D-ribityl)lumazine => Riboflavin. 2 6,7-Dimethyl-8-(D-ribityl)lumazine <=> Riboflavin + 5-Amino-6-(1-D-ribitylamino)uracil (R00066, EC 2.5.1.9). Catalysed by riboflavin synthase: ribE (clem_07965).
(8) Riboflavin => FMN. ATP + Riboflavin <=> ADP + FMN (R00549, EC 2.7.1.26). Catalysed by riboflavin kinase / FMN adenylyltransferase: ribF (clem_04590).
(9) FMN => FAD. ATP + FMN <=> Diphosphate + FAD (R00161, EC 2.7.7.2). Catalysed by riboflavin kinase / FMN adenylyltransferase: ribF.

Reaction sequence 12 (genes listed for only part of it):
(1) GTP => 2,5-Diamino-6-(5-phospho-D-ribosylamino)pyrimidin-4(3H)-one. Reaction R00425 (ribBA), as in step 1 of reaction sequence 11.
(2) 2,5-Diamino-6-(5-phospho-D-ribosylamino)pyrimidin-4(3H)-one => Dihydroneopterin phosphate. Reaction R11072. No gene is listed for this step.
(3) Dihydroneopterin phosphate => 7,8-Dihydroneopterin. Reaction R04621. No gene is listed for this step.
(4) 7,8-Dihydroneopterin => 6-(Hydroxymethyl)-7,8-dihydropterin. 7,8-Dihydroneopterin <=> Glycolaldehyde + 6-(Hydroxymethyl)-7,8-dihydropterin (R03504, EC 4.1.2.25). Catalysed by 7,8-dihydroneopterin aldolase/epimerase/oxygenase: folB (clem_11700).
(5) 6-(Hydroxymethyl)-7,8-dihydropterin => 6-Hydroxymethyl-7,8-dihydropterin diphosphate. ATP + 6-(Hydroxymethyl)-7,8-dihydropterin <=> AMP + 6-Hydroxymethyl-7,8-dihydropterin diphosphate (R03503, EC 2.7.6.3). Catalysed by 2-amino-4-hydroxy-6-hydroxymethyldihydropteridine diphosphokinase: folK (clem_06470).
(6) From the product of step 4: 6-(Hydroxymethyl)-7,8-dihydropterin => Dihydropteroate. 6-(Hydroxymethyl)-7,8-dihydropterin + 4-Aminobenzoate <=> Dihydropteroate + H2O (R03066, EC 2.5.1.15). Catalysed by dihydropteroate synthase: folP (clem_01410).
(7) From the product of step 5: 6-Hydroxymethyl-7,8-dihydropterin diphosphate => Dihydropteroate. 6-Hydroxymethyl-7,8-dihydropterin diphosphate + 4-Aminobenzoate <=> Diphosphate + Dihydropteroate (R03067, EC 2.5.1.15). Catalysed by dihydropteroate synthase: folP.
(8) Dihydropteroate => Dihydrofolate. ATP + Dihydropteroate + L-Glutamate <=> ADP + Orthophosphate + Dihydrofolate (R02237, EC 6.3.2.12, 6.3.2.17). Catalysed by dihydrofolate synthase / folylpolyglutamate synthase: folC (clem_06030).
(9) Dihydrofolate <=> Tetrahydrofolate. Tetrahydrofolate + NAD+ <=> Dihydrofolate + NADH + H+ (R00936, EC 1.5.1.3). Catalysed by dihydrofolate reductase: dhfrIII (clem_13575). Alternatively: Tetrahydrofolate + NADP+ <=> Dihydrofolate + NADPH + H+ (R00939, EC 1.5.1.3). Catalysed by dihydrofolate reductase: dhfrIII.

Reaction sequence 13:
(1) L-Glutamine => Carbamoyl phosphate. 2 ATP + L-Glutamine + HCO3- + H2O <=> 2 ADP + Orthophosphate + L-Glutamate + Carbamoyl phosphate (R00575, EC 6.3.5.5). Catalysed by carbamoyl-phosphate synthase large subunit: carB (clem_10645); carbamoyl-phosphate synthase small subunit: carA (clem_11655).
(2) Carbamoyl phosphate => N-Carbamoyl-L-aspartate. Carbamoyl phosphate + L-Aspartate <=> Orthophosphate + N-Carbamoyl-L-aspartate (R01397, EC 2.1.3.2). Catalysed by aspartate carbamoyltransferase catalytic subunit: pyrB (clem_03430).
(3) N-Carbamoyl-L-aspartate => (S)-Dihydroorotate. (S)-Dihydroorotate + H2O <=> N-Carbamoyl-L-aspartate (R01993, EC 3.5.2.3). Catalysed by dihydroorotase: pyrC (clem_00590).
(4) (S)-Dihydroorotate => Orotate. (S)-Dihydroorotate + Quinone <=> Orotate + Hydroquinone (R01868, EC 1.3.5.2). Catalysed by dihydroorotate dehydrogenase: pyrD (clem_10955).
(5) Orotate + 5-Phospho-alpha-D-ribose 1-diphosphate => Orotidine 5'-phosphate. Orotidine 5'-phosphate + Diphosphate <=> Orotate + 5-Phospho-alpha-D-ribose 1-diphosphate (R01870, EC 2.4.2.10). Catalysed by orotate phosphoribosyltransferase: pyrE (clem_05070).
(6) Orotidine 5'-phosphate => UMP. Orotidine 5'-phosphate <=> UMP + CO2 (R00965, EC 4.1.1.23). Catalysed by orotidine-5'-phosphate decarboxylase: pyrF (clem_05800).

Reaction sequence 14 (genes listed for only part of it):
(1) D-Erythrose 4-phosphate <=> 4-Phospho-D-erythronate. Reaction R01825. No gene is listed for this step.
(2) 4-Phospho-D-erythronate <=> 2-Oxo-3-hydroxy-4-phosphobutanoate. 4-Phospho-D-erythronate + NAD+ <=> 2-Oxo-3-hydroxy-4-phosphobutanoate + NADH + H+ (R04210, EC 1.1.1.290). Catalysed by erythronate-4-phosphate dehydrogenase: pdxB (clem_04410).
(3) 2-Oxo-3-hydroxy-4-phosphobutanoate <=> O-Phospho-4-hydroxy-L-threonine. O-Phospho-4-hydroxy-L-threonine + 2-Oxoglutarate <=> 2-Oxo-3-hydroxy-4-phosphobutanoate + L-Glutamate (R05085, EC 2.6.1.52). Catalysed by phosphoserine aminotransferase: serC (clem_05765).
(4) O-Phospho-4-hydroxy-L-threonine => 2-Amino-3-oxo-4-phosphonooxybutyrate. O-Phospho-4-hydroxy-L-threonine + NAD+ <=> 2-Amino-3-oxo-4-phosphonooxybutyrate + NADH + H+ (R05681, EC 1.1.1.262). Catalysed by 4-hydroxythreonine-4-phosphate dehydrogenase: pdxA1 (clem_13580).
(5) 2-Amino-3-oxo-4-phosphonooxybutyrate => 3-Amino-2-oxopropyl phosphate. 2-Amino-3-oxo-4-phosphonooxybutyrate <=> 3-Amino-2-oxopropyl phosphate + CO2 (R07406, EC 1.1.1.262). Catalysed by 4-hydroxythreonine-4-phosphate dehydrogenase: pdxA1.
(6) 3-Amino-2-oxopropyl phosphate => Pyridoxine phosphate. 3-Amino-2-oxopropyl phosphate + 1-Deoxy-D-xylulose 5-phosphate <=> Pyridoxine phosphate + Orthophosphate + 2 H2O (R05838, EC 2.6.99.2). Catalysed by pyridoxine 5-phosphate synthase: pdxJ (clem_04645).
(7) Pyridoxine phosphate => Pyridoxal phosphate. Pyridoxine phosphate + Oxygen <=> Hydrogen peroxide + Pyridoxal phosphate (R00278, EC 1.4.3.5). Catalysed by pyridoxamine 5'-phosphate oxidase: pdxH_1 (clem_01735), pdxH_2 (clem_09740), pdxH_3 (clem_12380).

Reaction sequence 15 (genes listed for only part of it):
(1) L-Valine <=> 3-Methyl-2-oxobutanoic acid. L-Valine + 2-Oxoglutarate <=> 3-Methyl-2-oxobutanoic acid + L-Glutamate (R01214, EC 2.6.1.42). Catalysed by branched-chain amino acid aminotransferase: ilvE (clem_06680).
(2) 3-Methyl-2-oxobutanoic acid => 2-Dehydropantoate. 5,10-Methylenetetrahydrofolate + 3-Methyl-2-oxobutanoic acid + H2O <=> Tetrahydrofolate + 2-Dehydropantoate (R01226, EC 2.1.2.11). Catalysed by 3-methyl-2-oxobutanoate hydroxymethyltransferase: panB (clem_01620).
(3) 2-Dehydropantoate => (R)-Pantoate. Reaction R02472. No gene is listed for this step.
(4) New starting compound: L-Aspartate => beta-Alanine. L-Aspartate <=> beta-Alanine + CO2 (R00489, EC 4.1.1.11). Catalysed by aspartate 1-decarboxylase: panD (clem_13245).
(5) (R)-Pantoate + beta-Alanine => Pantothenate. ATP + (R)-Pantoate + beta-Alanine <=> AMP + Diphosphate + Pantothenate (R02473, EC 6.3.2.1). Catalysed by pantoate--beta-alanine ligase: panC (clem_01615).

Reaction sequence 16 (genes listed for only part of it):
(1) Tetrahydrofolate => 5,10-Methylenetetrahydrofolate. 5,10-Methylenetetrahydrofolate + Glycine + H2O <=> Tetrahydrofolate + L-Serine (R00945, EC 2.1.2.1). Catalysed by glycine hydroxymethyltransferase: glyA2 (clem_03780).
(2) 5,10-Methylenetetrahydrofolate <=> 5,10-Methenyltetrahydrofolate. 5,10-Methylenetetrahydrofolate + NADP+ <=> 5,10-Methenyltetrahydrofolate + NADPH (R01220, EC 1.5.1.5). Catalysed by methylenetetrahydrofolate dehydrogenase (NADP+) / methenyltetrahydrofolate cyclohydrolase: folD (clem_05555).
(3) 5,10-Methenyltetrahydrofolate <=> 10-Formyltetrahydrofolate. 5,10-Methenyltetrahydrofolate + H2O <=> 10-Formyltetrahydrofolate + H+ (R01655, EC 3.5.4.9). Catalysed by methylenetetrahydrofolate dehydrogenase (NADP+) / methenyltetrahydrofolate cyclohydrolase: folD.
(4) 10-Formyltetrahydrofolate => Tetrahydrofolate. Reaction R00943. No gene is listed for this step.

Reaction sequence 17 (genes listed for only part of it):
(1) GTP => (8S)-3',8-Cyclo-7,8-dihydroguanosine 5'-triphosphate. GTP + S-Adenosyl-L-methionine + Reduced acceptor <=> (8S)-3',8-Cyclo-7,8-dihydroguanosine 5'-triphosphate + 5'-Deoxyadenosine + L-Methionine + Acceptor (R09394, EC 4.1.99.22). Catalysed by GTP 3',8-cyclase: moaA (clem_03040).
(2) (8S)-3',8-Cyclo-7,8-dihydroguanosine 5'-triphosphate => Precursor Z. (8S)-3',8-Cyclo-7,8-dihydroguanosine 5'-triphosphate + H2O <=> Precursor Z + Diphosphate (R11372, EC 4.6.1.17). Catalysed by cyclic pyranopterin monophosphate synthase: moaC (clem_03035).
(3) Precursor Z => Molybdopterin. Precursor Z + 2 Thiocarboxy-[sulfur-carrier protein] <=> Molybdopterin + 2 Sulfur-carrier protein (R09395, EC 2.8.1.12). Catalysed by molybdopterin synthase catalytic subunit: moaE (clem_03020).
(4) Molybdopterin => Adenylated molybdopterin. Reaction R09726. No gene is listed for this step.
(5) Adenylated molybdopterin => Molybdoenzyme molybdenum cofactor. Reaction R09735. No gene is listed for this step.

Further reactions:
  Uroporphyrinogen III => Precorrin 2. 2 S-Adenosyl-L-methionine + Uroporphyrinogen III <=> 2 S-Adenosyl-L-homocysteine + Precorrin 2 (R03194, EC 2.1.1.107). Catalysed by uroporphyrin-III C-methyltransferase: hemX (clem_02435).
  1-Deoxy-D-xylulose 5-phosphate + Iminoglycine + Thiocarboxy-[sulfur-carrier protein] => 2-[(2R,5Z)-2-Carboxy-4-methylthiazol-5(2H)-ylidene]ethyl phosphate. 1-Deoxy-D-xylulose 5-phosphate + Iminoglycine + Thiocarboxy-[sulfur-carrier protein] <=> 2-[(2R,5Z)-2-Carboxy-4-methylthiazol-5(2H)-ylidene]ethyl phosphate + Sulfur-carrier protein + 2 H2O (R10247, EC 2.8.1.10). Catalysed by thiazole synthase: thiG (clem_14680).
  4-Amino-2-methyl-5-(phosphooxymethyl)pyrimidine => 4-Amino-5-hydroxymethyl-2-methylpyrimidine diphosphate. ATP + 4-Amino-2-methyl-5-(phosphooxymethyl)pyrimidine <=> ADP + 4-Amino-5-hydroxymethyl-2-methylpyrimidine diphosphate (R04509, EC 2.7.4.7). Catalysed by hydroxymethylpyrimidine kinase / phosphomethylpyrimidine kinase / thiamine-phosphate diphosphorylase: thiE (clem_14675).
  4-Amino-5-hydroxymethyl-2-methylpyrimidine diphosphate + 2-(2-Carboxy-4-methylthiazol-5-yl)ethyl phosphate => Thiamin monophosphate. 4-Amino-5-hydroxymethyl-2-methylpyrimidine diphosphate + 2-(2-Carboxy-4-methylthiazol-5-yl)ethyl phosphate <=> Thiamin monophosphate + Diphosphate + CO2 (R10712, EC 2.5.1.3). Catalysed by hydroxymethylpyrimidine kinase / phosphomethylpyrimidine kinase / thiamine-phosphate diphosphorylase: thiE.
  Thiamin monophosphate => Thiamin diphosphate. ATP + Thiamin monophosphate <=> ADP + Thiamin diphosphate (R00617, EC 2.7.4.16). Catalysed by thiamine-monophosphate kinase: thiL (clem_03795).
  Demethylmenaquinol => Menaquinol. Demethylmenaquinol + S-Adenosyl-L-methionine <=> Menaquinol + S-Adenosyl-L-homocysteine (R09736, EC 2.1.1.163). Catalysed by demethylmenaquinone methyltransferase / 2-methoxy-6-polyprenyl-1,4-benzoquinol methylase: ubiE.
  Coproporphyrin III => Fe-coproporphyrin III. Fe-coproporphyrin III + 2 H+ <=> Coproporphyrin III + Fe2+ (R11329, EC 4.99.1.9). Catalysed by protoporphyrin/coproporphyrin ferrochelatase: hemH.
  L-Kynurenine => 3-Hydroxy-L-kynurenine. L-Kynurenine + Oxygen + NADPH + H+ <=> 3-Hydroxy-L-kynurenine + NADP+ + H2O (R01960, EC 1.14.13.9). Catalysed by kynurenine 3-monooxygenase: kmo (clem_04995).
  Glycine => Iminoglycine. Glycine + Oxygen <=> Iminoglycine + Hydrogen peroxide (R07463, EC 1.4.3.19). Catalysed by glycine oxidase: clem_14690.
  D-Glucose 1-phosphate => UDP-glucose. UTP + D-Glucose 1-phosphate <=> Diphosphate + UDP-glucose (R00289, EC 2.7.7.9). Catalysed by UTP--glucose-1-phosphate uridylyltransferase: gtaB (clem_00975), galU (clem_04485).
  UDP-glucose => UDP-glucuronate. UDP-glucose + H2O + 2 NAD+ <=> UDP-glucuronate + 2 NADH + 2 H+ (R00286, EC 1.1.1.22). Catalysed by UDPglucose 6-dehydrogenase: ywqF_1 (clem_01030), ywqF_2 (clem_04480).
  Pyridoxal phosphate => 4-Amino-2-methyl-5-(phosphooxymethyl)pyrimidine. Pyridoxal phosphate + L-Histidine <=> 4-Amino-2-methyl-5-(phosphooxymethyl)pyrimidine (R10686). Catalysed by pyrimidine precursor biosynthesis enzyme: clem_14695.
  8-Amino-7-(carboxyamino)nonanoate => Dethiobiotin. 8-Amino-7-(carboxyamino)nonanoate + ATP <=> Dethiobiotin + ADP + Orthophosphate (R12934, EC 6.3.3.3). Catalysed by dethiobiotin synthetase: bioD.
  Chorismate => 4-Amino-4-deoxychorismate. Chorismate + L-Glutamine <=> 4-Amino-4-deoxychorismate + L-Glutamate (R01716, EC 2.6.1.85). Catalysed by para-aminobenzoate synthetase component I: pabB (clem_07025).
  4-Amino-4-deoxychorismate => 4-Aminobenzoate. 4-Amino-4-deoxychorismate <=> 4-Aminobenzoate + Pyruvate (R05553, EC 4.1.3.38). Catalysed by 4-amino-4-deoxychorismate lyase: pabC (clem_03465).
  Phylloquinone => Phylloquinol. Phylloquinone + NADH + H+ <=> Phylloquinol + NAD+ (R03816, EC 1.6.5.2). Catalysed by NAD(P)H dehydrogenase (quinone): clem_02215.
  Heme => Heme O. Heme + H2O + trans,trans-Farnesyl diphosphate <=> Heme O + Diphosphate (R07411, EC 2.5.1.141). Catalysed by heme o synthase: ctaB (clem_03370).
  Heme O => Heme A. Heme O + H2O + 2 Acceptor <=> Heme A + 2 Reduced acceptor (R07412, EC 1.17.99.9). Catalysed by heme a synthase: ctaA (clem_03365).
  GTP => 7,8-Dihydroneopterin 3'-triphosphate. GTP + H2O <=> 7,8-Dihydroneopterin 3'-triphosphate + Formate (R00424, EC 3.5.4.16). Catalysed by GTP cyclohydrolase IA: folE (clem_01550).
  7,8-Dihydroneopterin 3'-triphosphate => 6-Pyruvoyltetrahydropterin. 7,8-Dihydroneopterin 3'-triphosphate <=> 6-Pyruvoyltetrahydropterin + Triphosphate (R04286, EC 4.2.3.12). Catalysed by 6-pyruvoyltetrahydropterin/6-carboxytetrahydropterin synthase: clem_14165.
  4-Methyl-5-(2-phosphooxyethyl)thiazole + 4-Amino-5-hydroxymethyl-2-methylpyrimidine diphosphate => Thiamin monophosphate. 4-Amino-5-hydroxymethyl-2-methylpyrimidine diphosphate + 4-Methyl-5-(2-phosphooxyethyl)thiazole <=> Diphosphate + Thiamin monophosphate (R03223, EC 2.5.1.3). Catalysed by hydroxymethylpyrimidine kinase / phosphomethylpyrimidine kinase / thiamine-phosphate diphosphorylase: thiE.
  Menaquinone => Menaquinol. Menaquinone + H+ + NADH <=> Menaquinol + NAD+ (R02964, EC 1.6.5.2). Catalysed by NAD(P)H dehydrogenase (quinone): clem_02215.
  NAD+ => NADP+. ATP + NAD+ <=> ADP + NADP+ (R00104, EC 2.7.1.23). Catalysed by NAD+ kinase: ppnK (clem_01210).
  Dihydrofolate <=> Folate. Dihydrofolate + NAD+ <=> Folate + NADH + H+ (R02235, EC 1.5.1.3). Catalysed by dihydrofolate reductase: dhfrIII.
  Folate => Tetrahydrofolate. Tetrahydrofolate + 2 NAD+ <=> Folate + 2 NADH + 2 H+ (R00937, EC 1.5.1.3). Catalysed by dihydrofolate reductase: dhfrIII.
  Tetrahydrofolate <=> THF-L-glutamate. ATP + Tetrahydrofolate + L-Glutamate <=> ADP + Orthophosphate + THF-L-glutamate (R00942, EC 6.3.2.17). Catalysed by dihydrofolate synthase / folylpolyglutamate synthase: folC.
  Folate => Tetrahydrofolate. Tetrahydrofolate + 2 NADP+ <=> Folate + 2 NADPH + 2 H+ (R00940, EC 1.5.1.3). Catalysed by dihydrofolate reductase: dhfrIII.
  Dihydrofolate <=> Folate. Dihydrofolate + NADP+ <=> Folate + NADPH + H+ (R02236, EC 1.5.1.3). Catalysed by dihydrofolate reductase: dhfrIII.
  UDP-glucuronate <=> UDP-D-galacturonate (R01385, EC 5.1.3.6). Catalysed by UDP-glucuronate 4-epimerase: rffG (clem_04965).
  4-Amino-5-hydroxymethyl-2-methylpyrimidine => 4-Amino-2-methyl-5-(phosphooxymethyl)pyrimidine. ATP + 4-Amino-5-hydroxymethyl-2-methylpyrimidine <=> ADP + 4-Amino-2-methyl-5-(phosphooxymethyl)pyrimidine (R03471, EC 2.7.1.49). Catalysed by hydroxymethylpyrimidine kinase / phosphomethylpyrimidine kinase / thiamine-phosphate diphosphorylase: thiE.
  Enzyme N6-(dihydrolipoyl)lysine <=> Enzyme N6-(lipoyl)lysine. Enzyme N6-(dihydrolipoyl)lysine + NAD+ <=> Enzyme N6-(lipoyl)lysine + NADH + H+ (R07618, EC 1.8.1.4). Catalysed by dihydrolipoyl dehydrogenase: lpdA (clem_05695).
  L-Methionine => S-Adenosyl-L-methionine. Orthophosphate + Diphosphate + S-Adenosyl-L-methionine <=> ATP + L-Methionine + H2O (R00177, EC 2.5.1.6). Catalysed by S-adenosylmethionine synthetase: metK (clem_11650).
  Nicotinamide => Nicotinate. Nicotinamide + H2O <=> Nicotinate + Ammonia (R01268, EC 3.5.1.19). Catalysed by nicotinamidase/pyrazinamidase: sttH (clem_06970).
  Nicotinate => Nicotinate D-ribonucleotide. Nicotinate D-ribonucleotide + Diphosphate + ADP + Orthophosphate <=> Nicotinate + 5-Phospho-alpha-D-ribose 1-diphosphate + ATP + H2O + H+ (R01724, EC 6.3.4.21). Catalysed by nicotinate phosphoribosyltransferase: pncB2 (clem_06975).
  Biopterin => Tetrahydrobiopterin. Tetrahydrobiopterin + 2 NADP+ <=> Biopterin + 2 NADPH + 2 H+ (R01812, EC 1.5.1.33). Catalysed by pteridine reductase: fabG_5 (clem_14155).
  3-(4-Hydroxyphenyl)pyruvate => Homogentisate. 3-(4-Hydroxyphenyl)pyruvate + Oxygen <=> Homogentisate + CO2 (R02521, EC 1.13.11.27). Catalysed by 4-hydroxyphenylpyruvate dioxygenase: lly (clem_09715).
  L-Cysteine => [Enzyme]-S-sulfanylcysteine. [Enzyme]-cysteine + L-Cysteine <=> [Enzyme]-S-sulfanylcysteine + L-Alanine (R07460, EC 2.8.1.7). Catalysed by cysteine desulfurase: iscS (clem_04360).
  Biopterin => 7,8-Dihydrobiopterin. 7,8-Dihydrobiopterin + NADP+ <=> Biopterin + NADPH + H+ (R12644, EC 1.5.1.33). Catalysed by pteridine reductase: fabG_5.
  7,8-Dihydrobiopterin => Tetrahydrobiopterin. Tetrahydrobiopterin + NADP+ <=> 7,8-Dihydrobiopterin + NADPH + H+ (R11765, EC 1.5.1.3, 1.5.1.33). Catalysed by dihydrofolate reductase: dhfrIII; pteridine reductase: fabG_5.
  THF-polyglutamate <=> THF-polyglutamate. ATP + THF-polyglutamate(n) + L-Glutamate <=> ADP + Orthophosphate + THF-polyglutamate(n+1) (R04241, EC 6.3.2.17). Catalysed by dihydrofolate synthase / folylpolyglutamate synthase: folC.

This pathway is Biosynthesis of cofactors - Legionella clemsonensis.
KEGG pathway lcd01240
Class: Pathway map

Modules complete in this genome:
  Adenine ribonucleotide biosynthesis, IMP => ADP,ATP (M00049)
  Pyrimidine ribonucleotide biosynthesis, UMP => UDP/UTP,CDP/CTP (M00052)
  NAD biosynthesis, aspartate => quinolinate => NAD (M00115)
  Ubiquinone biosynthesis, prokaryotes, chorismate (+ polyprenyl-PP) => ubiquinol (M00117)
  Glutathione biosynthesis, glutamate => glutathione (M00118)
  Coenzyme A biosynthesis, pantothenate => CoA (M00120)
  Heme biosynthesis, plants and bacteria, glutamate => heme (M00121)
  Biotin biosynthesis, pimeloyl-ACP/CoA => biotin (M00123)
  Pimeloyl-ACP biosynthesis, BioC-BioH pathway, malonyl-ACP => pimeloyl-ACP (M00572)
  Lipoic acid biosynthesis, plants and bacteria, octanoyl-ACP => dihydrolipoyl-E2/H (M00881)
